Biosynthesis of secondary metabolites - Alpha proteobacterium HIMB59 (part 2 of 2)
KEGG pathway apc01110
Organism: Alpha proteobacterium HIMB59 (Prokaryotes > Bacteria > Alphaproteobacteria > unclassified Pelagibacteraceae)
Derived from the reference map by orthology, which does not show that the pathway is active here.

Further reactions
- Indoleglycerol phosphate <=> Indole. Indoleglycerol phosphate <=> Indole + D-Glyceraldehyde 3-phosphate (R02340, EC 4.2.1.20). Catalysed by tryptophan synthase alpha chain: HIMB59_00005970; tryptophan synthase beta chain: HIMB59_00005980; tryptophan synthase beta chain: HIMB59_00010600.
- L-Methionine <=> S-Adenosyl-L-methionine. Orthophosphate + Diphosphate + S-Adenosyl-L-methionine <=> ATP + L-Methionine + H2O (R00177, EC 2.5.1.6). Catalysed by S-adenosylmethionine synthetase: HIMB59_00005050.
- D-Glucose 1-phosphate <=> dTDP-glucose. dTTP + D-Glucose 1-phosphate <=> Diphosphate + dTDP-glucose (R02328, EC 2.7.7.24). Catalysed by glucose-1-phosphate thymidylyltransferase: HIMB59_00001230.
- delta-Carotene <=> alpha-Carotene (R06962, EC 5.5.1.19). Catalysed by lycopene beta-cyclase: HIMB59_00004230.
- L-Arogenate <=> L-Tyrosine. L-Arogenate + NAD+ <=> L-Tyrosine + CO2 + NADH + H+ (R00732, EC 1.3.1.43). Catalysed by cyclohexadieny/prephenate dehydrogenase: HIMB59_00007170.
- L-Arogenate <=> L-Phenylalanine. L-Arogenate <=> L-Phenylalanine + H2O + CO2 (R00691, EC 4.2.1.51, 4.2.1.91). Catalysed by cyclohexadienyl dehydratase: HIMB59_00000920; prephenate dehydratase: HIMB59_00002310.
- L-Glutamate + L-Cysteine => gamma-L-Glutamyl-L-cysteine. ATP + L-Glutamate + L-Cysteine <=> ADP + Orthophosphate + gamma-L-Glutamyl-L-cysteine (R00894, EC 6.3.2.2). Catalysed by glutamate---cysteine ligase: HIMB59_00008140.
- trans,trans-Farnesyl diphosphate <=> di-trans,poly-cis-Undecaprenyl diphosphate. trans,trans-Farnesyl diphosphate + 8 Isopentenyl diphosphate <=> di-trans,poly-cis-Undecaprenyl diphosphate + 8 Diphosphate (R06447, EC 2.5.1.31). Catalysed by undecaprenyl diphosphate synthase: HIMB59_00012560.
- trans,trans-Farnesyl diphosphate <=> all-trans-Octaprenyl diphosphate. trans,trans-Farnesyl diphosphate + 5 Isopentenyl diphosphate <=> all-trans-Octaprenyl diphosphate + 5 Diphosphate (R09248, EC 2.5.1.90). Catalysed by octaprenyl-diphosphate synthase: HIMB59_00008800.
- Acyl-carrier protein + Malonyl-CoA <=> Malonyl-[acyl-carrier protein]. Malonyl-CoA + Acyl-carrier protein <=> CoA + Malonyl-[acyl-carrier protein] (R01626, EC 2.3.1.39). Catalysed by [acyl-carrier-protein] S-malonyltransferase: HIMB59_00014470.
- Acetyl-CoA <=> Malonyl-CoA. ATP + Acetyl-CoA + HCO3- <=> ADP + Orthophosphate + Malonyl-CoA (R00742, EC 6.4.1.2). Catalysed by acetyl-CoA carboxylase, biotin carboxylase subunit: HIMB59_00010480; acetyl-CoA carboxylase carboxyl transferase subunit alpha: HIMB59_00009120; acetyl-CoA carboxylase carboxyl transferase subunit beta: HIMB59_00005960; acetyl-CoA carboxylase biotin carboxyl carrier protein: HIMB59_00010490.
- Acetaldehyde <=> Acetate. Acetaldehyde + NAD+ + H2O <=> Acetate + NADH + H+ (R00710, EC 1.2.1.3). Catalysed by aldehyde dehydrogenase (NAD+): HIMB59_00011230.
- cis-beta-D-Glucosyl-2-hydroxycinnamate <=> cis-2-Hydroxycinnamate. cis-beta-D-Glucosyl-2-hydroxycinnamate + H2O <=> cis-2-Hydroxycinnamate + D-Glucose (R04998, EC 3.2.1.21). Catalysed by beta-glucosidase: HIMB59_00005470.
- Malonyl-CoA <=> Dodecanoyl-[acyl-carrier protein]. Malonyl-CoA + Acetyl-CoA <=> Dodecanoyl-[acyl-carrier protein] (R11671). Catalysed by 3-oxoacyl-[acyl-carrier protein] reductase: HIMB59_00002540, HIMB59_00014460; enoyl-[acyl-carrier protein] reductase I: HIMB59_00004820, HIMB59_00009780; [acyl-carrier-protein] S-malonyltransferase: HIMB59_00014470.
- L-Aspartate <=> Oxaloacetate. L-Aspartate + 2-Oxoglutarate <=> Oxaloacetate + L-Glutamate (R00355, EC 2.6.1.1). Catalysed by aspartate aminotransferase: HIMB59_00008190, HIMB59_00011250.
- Phosphoenolpyruvate + Glycerone <=> Pyruvate + Glycerone phosphate (R01012, EC 2.7.1.121). Catalysed by phosphoenolpyruvate---glycerone phosphotransferase subunit DhaK: HIMB59_00006980.
- Glycerone phosphate <=> sn-Glycerol 1-phosphate. sn-Glycerol 1-phosphate + NAD+ <=> Glycerone phosphate + NADH + H+ (R05679, EC 1.1.1.261). Catalysed by glycerol-1-phosphate dehydrogenase [NAD(P)+]: HIMB59_00002440.
- Glycerone phosphate <=> sn-Glycerol 1-phosphate. sn-Glycerol 1-phosphate + NADP+ <=> Glycerone phosphate + NADPH + H+ (R05680, EC 1.1.1.261). Catalysed by glycerol-1-phosphate dehydrogenase [NAD(P)+]: HIMB59_00002440.
- Pyruvate <=> Phosphoenolpyruvate. ATP + Pyruvate <=> ADP + Phosphoenolpyruvate (R00200, EC 2.7.1.40). Catalysed by pyruvate kinase: HIMB59_00008200.
- Pyruvate <=> Acetyl-CoA. Pyruvate + CoA + NAD+ <=> Acetyl-CoA + CO2 + NADH + H+ (R00209, EC 1.2.1.104). Catalysed by pyruvate dehydrogenase E1 component subunit alpha: HIMB59_00012290; pyruvate dehydrogenase E1 component subunit beta: HIMB59_00012280; dihydrolipoyl dehydrogenase: HIMB59_00012260; pyruvate dehydrogenase E2 component (dihydrolipoyllysine-residue acetyltransferase): HIMB59_00012270.
- Sinapyl alcohol <=> Syringyl lignin (R03919, EC 1.11.1.21). Catalysed by catalase-peroxidase: HIMB59_00001760.
- L-Tyrosine <=> 3-(4-Hydroxyphenyl)pyruvate. L-Tyrosine + 2-Oxoglutarate <=> 3-(4-Hydroxyphenyl)pyruvate + L-Glutamate (R00734, EC 2.6.1.1, 2.6.1.9). Catalysed by aspartate aminotransferase: HIMB59_00008190, HIMB59_00011250; histidinol-phosphate aminotransferase: HIMB59_00007160.
- Coniferyl alcohol <=> Guaiacyl lignin (R02596, EC 1.11.1.21). Catalysed by catalase-peroxidase: HIMB59_00001760.
- 4-Coumaryl alcohol <=> p-Hydroxyphenyl lignin (R04007, EC 1.11.1.21). Catalysed by catalase-peroxidase: HIMB59_00001760.
- all-trans-Neurosporene <=> beta-Zeacarotene (R04801, EC 5.5.1.19). Catalysed by lycopene beta-cyclase: HIMB59_00004230.
- Dimethylallyl diphosphate <=> tRNA containing 6-isopentenyladenosine. Dimethylallyl diphosphate + tRNA adenine <=> Diphosphate + tRNA containing 6-isopentenyladenosine (R01122, EC 2.5.1.75). Catalysed by tRNA dimethylallyltransferase: HIMB59_00008660.
- Dimethylallyl diphosphate <=> 1-Hydroxy-2-methyl-2-butenyl 4-diphosphate. Dimethylallyl diphosphate + 2 Oxidized ferredoxin + H2O <=> 1-Hydroxy-2-methyl-2-butenyl 4-diphosphate + 2 Reduced ferredoxin + 2 H+ (R08210, EC 1.17.7.4). Catalysed by 4-hydroxy-3-methylbut-2-en-1-yl diphosphate reductase: HIMB59_00004210.
- Diacetyl <=> (S)-Acetoin. Diacetyl + NADH + H+ <=> (S)-Acetoin + NAD+ (R09078, EC 1.1.1.304). Catalysed by meso-butanediol dehydrogenase / (S,S)-butanediol dehydrogenase / diacetyl reductase: HIMB59_00006710.
- 2-Oxoglutarate <=> Succinyl-CoA. 2-Oxoglutarate + CoA + NAD+ <=> Succinyl-CoA + CO2 + NADH + H+ (R08549, EC 1.2.1.105). Catalysed by 2-oxoglutarate dehydrogenase E1 component: HIMB59_00002640; dihydrolipoyl dehydrogenase: HIMB59_00012260; 2-oxoglutarate dehydrogenase E2 component (dihydrolipoamide succinyltransferase): HIMB59_00002630.
- L-Glutamate <=> 2-Oxoglutarate. 2 L-Glutamate + NADP+ <=> L-Glutamine + 2-Oxoglutarate + NADPH + H+ (R00114, EC 1.4.1.13). Catalysed by glutamate synthase (NADPH) large chain: HIMB59_00006120; glutamate synthase (NADPH) small chain: HIMB59_00006110.
- L-Glutamate <=> L-Glutamyl 5-phosphate. ATP + L-Glutamate <=> ADP + L-Glutamyl 5-phosphate (R00239, EC 2.7.2.11). Catalysed by glutamate 5-kinase: HIMB59_00001880.
- N-Acetyl-L-glutamate <=> N-Acetyl-L-glutamate 5-phosphate. ATP + N-Acetyl-L-glutamate <=> ADP + N-Acetyl-L-glutamate 5-phosphate (R02649, EC 2.7.2.8). Catalysed by acetylglutamate kinase: HIMB59_00011850.
- Uroporphyrinogen I <=> Coproporphyrinogen I. Uroporphyrinogen I <=> Coproporphyrinogen I + 4 CO2 (R04972, EC 4.1.1.37). Catalysed by uroporphyrinogen decarboxylase: HIMB59_00000650.
- Heme <=> Heme O. Heme + H2O + trans,trans-Farnesyl diphosphate <=> Heme O + Diphosphate (R07411, EC 2.5.1.141). Catalysed by heme o synthase: HIMB59_00007550.
- Heme O <=> Heme A. Heme O + H2O + 2 Acceptor <=> Heme A + 2 Reduced acceptor (R07412, EC 1.17.99.9). Catalysed by heme a synthase: HIMB59_00008930.
- 3-Phospho-D-glycerate <=> 3-Phospho-D-glyceroyl phosphate. ATP + 3-Phospho-D-glycerate <=> ADP + 3-Phospho-D-glyceroyl phosphate (R01512, EC 2.7.2.3). Catalysed by phosphoglycerate kinase: HIMB59_00003000.
- 3-Phospho-D-glycerate <=> 3-Phosphonooxypyruvate. 3-Phospho-D-glycerate + NAD+ <=> 3-Phosphonooxypyruvate + NADH + H+ (R01513, EC 1.1.1.95). Catalysed by D-3-phosphoglycerate dehydrogenase / 2-oxoglutarate reductase: HIMB59_00005440, HIMB59_00012080.
- O-Phospho-L-serine <=> 3-Phosphonooxypyruvate. O-Phospho-L-serine + 2-Oxoglutarate <=> 3-Phosphonooxypyruvate + L-Glutamate (R04173, EC 2.6.1.52). Catalysed by phosphoserine aminotransferase: HIMB59_00012090.
- L-Cystathionine <=> L-Cysteine. L-Cystathionine + H2O <=> L-Cysteine + Ammonia + 2-Oxobutanoate (R01001, EC 4.4.1.1). Catalysed by cystathionine gamma-lyase: HIMB59_00004050.
- 2-(2'-Methylthio)ethylmalic acid <=> 3-(2'-Methylthio)ethylmalic acid (R08620, EC 4.2.1.170). Catalysed by 3-isopropylmalate/(R)-2-methylmalate dehydratase large subunit: HIMB59_00002900.
- 2-Oxo-5-methylthiopentanoic acid <=> Homomethionine. 2-Oxo-5-methylthiopentanoic acid + L-Amino acid <=> Homomethionine + 2-Oxo acid (R08622, EC 2.6.1.-). Catalysed by branched-chain amino acid aminotransferase: HIMB59_00008020.
- L-Homocysteine <=> L-Methionine. Betaine + L-Homocysteine <=> N,N-Dimethylglycine + L-Methionine (R02821, EC 2.1.1.5). Catalysed by betaine-homocysteine S-methyltransferase: HIMB59_00001060, HIMB59_00005120, HIMB59_00005130.
- 2-Phospho-D-glycerate <=> Phosphoenolpyruvate. 2-Phospho-D-glycerate <=> Phosphoenolpyruvate + H2O (R00658, EC 4.2.1.11). Catalysed by enolase 1/2/3: HIMB59_00012320.
- 2-Phospho-D-glycerate <=> 3-Phospho-D-glycerate (R01518, EC 5.4.2.11). Catalysed by 2,3-bisphosphoglycerate-dependent phosphoglycerate mutase: HIMB59_00000170.
- Ammonia <=> L-Glutamine. L-Glutamine + H2O <=> L-Glutamate + Ammonia (R00256, EC 3.5.1.2, 6.3.5.5). Catalysed by carbamoyl-phosphate synthase large subunit: HIMB59_00009480; carbamoyl-phosphate synthase small subunit: HIMB59_00009490; phosphoribosylformylglycinamidine synthase subunit PurQ / glutaminase: HIMB59_00015220.
- L-Proline <=> (S)-1-Pyrroline-5-carboxylate. L-Proline + NAD+ <=> (S)-1-Pyrroline-5-carboxylate + NADH + H+ (R01248, EC 1.5.1.2). Catalysed by pyrroline-5-carboxylate reductase: HIMB59_00007960.
- L-Proline <=> (S)-1-Pyrroline-5-carboxylate. L-Proline + NADP+ <=> (S)-1-Pyrroline-5-carboxylate + NADPH + H+ (R01251, EC 1.5.1.2). Catalysed by pyrroline-5-carboxylate reductase: HIMB59_00007960.
- ATP + Glycerol <=> ADP + sn-Glycerol 3-phosphate (R00847, EC 2.7.1.30). Catalysed by glycerol kinase: HIMB59_00002600, HIMB59_00006550.
- Links D-Glyceraldehyde and D-Glycerate. D-Glyceraldehyde + NAD+ + H2O <=> D-Glycerate + NADH + H+ (R01752, EC 1.2.1.3). Catalysed by aldehyde dehydrogenase (NAD+): HIMB59_00011230.
- CDP-diacylglycerol <=> Phosphatidylserine. CDP-diacylglycerol + L-Serine <=> CMP + Phosphatidylserine (R01800, EC 2.7.8.8). Catalysed by CDP-diacylglycerol---serine O-phosphatidyltransferase: HIMB59_00014650.
- Phosphatidylserine <=> Phosphatidylethanolamine. Phosphatidylserine <=> Phosphatidylethanolamine + CO2 (R02055, EC 4.1.1.65). Catalysed by phosphatidylserine decarboxylase: HIMB59_00014660.
- Phosphatidate <=> CDP-diacylglycerol. CTP + Phosphatidate <=> Diphosphate + CDP-diacylglycerol (R01799, EC 2.7.7.41). Catalysed by phosphatidate cytidylyltransferase: HIMB59_00012550.
- Phosphatidate <=> 1-Acyl-sn-glycerol 3-phosphate. Phosphatidate + CoA <=> 1-Acyl-sn-glycerol 3-phosphate + Acyl-CoA (R02241, EC 2.3.1.51). Catalysed by 1-acyl-sn-glycerol-3-phosphate acyltransferase: HIMB59_00007180.
- 1,2-Diacyl-sn-glycerol <=> Phosphatidate. ATP + 1,2-Diacyl-sn-glycerol <=> ADP + Phosphatidate (R02240, EC 2.7.1.107). Catalysed by diacylglycerol kinase (ATP): HIMB59_00004640.
- ADP <=> ATP. ATP + NDP <=> ADP + Nucleoside triphosphate (R00331, EC 2.7.4.6). Catalysed by nucleoside-diphosphate kinase: HIMB59_00014350.
- L-Glutamate 5-semialdehyde <=> L-Glutamyl 5-phosphate. L-Glutamate 5-semialdehyde + Orthophosphate + NADP+ <=> L-Glutamyl 5-phosphate + NADPH + H+ (R03313, EC 1.2.1.41). Catalysed by glutamate-5-semialdehyde dehydrogenase: HIMB59_00001890.
- N-Acetyl-L-glutamate 5-semialdehyde <=> N-Acetyl-L-glutamate 5-phosphate. N-Acetyl-L-glutamate 5-semialdehyde + Orthophosphate + NADP+ <=> N-Acetyl-L-glutamate 5-phosphate + NADPH + H+ (R03443, EC 1.2.1.38). Catalysed by N-acetyl-gamma-glutamyl-phosphate reductase: HIMB59_00011860.
- sn-Glycerol 3-phosphate <=> Glycerone phosphate. sn-Glycerol 3-phosphate + NAD+ <=> Glycerone phosphate + NADH + H+ (R00842, EC 1.1.1.94). Catalysed by glycerol-3-phosphate dehydrogenase (NAD(P)+): HIMB59_00002410, HIMB59_00002530.
- sn-Glycerol 3-phosphate <=> Glycerone phosphate. sn-Glycerol 3-phosphate + NADP+ <=> Glycerone phosphate + NADPH + H+ (R00844, EC 1.1.1.94). Catalysed by glycerol-3-phosphate dehydrogenase (NAD(P)+): HIMB59_00002410, HIMB59_00002530.
- sn-Glycerol 3-phosphate <=> Glycerone phosphate. sn-Glycerol 3-phosphate + FAD <=> Glycerone phosphate + FADH2 (R00848, EC 1.1.5.3). Catalysed by glycerol-3-phosphate dehydrogenase: HIMB59_00002590.
- sn-Glycerol 3-phosphate <=> 1-Acyl-sn-glycerol 3-phosphate. Acyl phosphate + sn-Glycerol 3-phosphate <=> 1-Acyl-sn-glycerol 3-phosphate + Orthophosphate (R12241, EC 2.3.1.275). Catalysed by acyl phosphate:glycerol-3-phosphate acyltransferase: HIMB59_00014280.
- D-Ribulose 5-phosphate <=> D-Xylulose 5-phosphate (R01529, EC 5.1.3.1). Catalysed by ribulose-phosphate 3-epimerase: HIMB59_00003430.
- 2-Polyprenyl-6-methoxy-1,4-benzoquinone <=> 2-Polyprenyl-3-methyl-6-methoxy-1,4-benzoquinone. 2-Polyprenyl-6-methoxy-1,4-benzoquinone + S-Adenosyl-L-methionine <=> 2-Polyprenyl-3-methyl-6-methoxy-1,4-benzoquinone + S-Adenosyl-L-homocysteine (R08774). Catalysed by demethylmenaquinone methyltransferase / 2-methoxy-6-polyprenyl-1,4-benzoquinol methylase: HIMB59_00004890.
- 2-Polyprenyl-3-methyl-6-methoxy-1,4-benzoquinone <=> 2-Polyprenyl-3-methyl-5-hydroxy-6-methoxy-1,4-benzoquinone. 2-Polyprenyl-3-methyl-6-methoxy-1,4-benzoquinone + Reduced acceptor + Oxygen <=> 2-Polyprenyl-3-methyl-5-hydroxy-6-methoxy-1,4-benzoquinone + Acceptor + H2O (R08775, EC 1.14.13.-). Catalysed by 3-demethoxyubiquinol 3-hydroxylase: HIMB59_00007260.
- D-Fructose 6-phosphate <=> D-Fructose 1,6-bisphosphate. ATP + D-Fructose 6-phosphate <=> ADP + D-Fructose 1,6-bisphosphate (R00756, EC 2.7.1.11). Catalysed by ATP-dependent phosphofructokinase / diphosphate-dependent phosphofructokinase: HIMB59_00006390.
- D-Fructose 1,6-bisphosphate <=> Glycerone phosphate + D-Glyceraldehyde 3-phosphate (R01068, EC 4.1.2.13). Catalysed by fructose-bisphosphate aldolase, class II: HIMB59_00006800; fructose-bisphosphate aldolase, class I: HIMB59_00000490.
- D-Glyceraldehyde 3-phosphate <=> Glycerone phosphate (R01015, EC 5.3.1.1). Catalysed by triosephosphate isomerase (TIM): HIMB59_00012360.
- D-Glyceraldehyde 3-phosphate <=> 3-Phospho-D-glyceroyl phosphate. D-Glyceraldehyde 3-phosphate + Orthophosphate + NAD+ <=> 3-Phospho-D-glyceroyl phosphate + NADH + H+ (R01061, EC 1.2.1.12). Catalysed by glyceraldehyde 3-phosphate dehydrogenase (phosphorylating): HIMB59_00000480.
- D-Glyceraldehyde 3-phosphate + D-Fructose 6-phosphate <=> D-Erythrose 4-phosphate + D-Xylulose 5-phosphate. D-Fructose 6-phosphate + D-Glyceraldehyde 3-phosphate <=> D-Erythrose 4-phosphate + D-Xylulose 5-phosphate (R01067, EC 2.2.1.1). Catalysed by transketolase: HIMB59_00000470, HIMB59_00006560, HIMB59_00006570.
- D-Glyceraldehyde 3-phosphate + Sedoheptulose 7-phosphate <=> D-Xylulose 5-phosphate + D-Ribose 5-phosphate. Sedoheptulose 7-phosphate + D-Glyceraldehyde 3-phosphate <=> D-Ribose 5-phosphate + D-Xylulose 5-phosphate (R01641, EC 2.2.1.1). Catalysed by transketolase: HIMB59_00000470, HIMB59_00006560, HIMB59_00006570.
- D-Ribose 5-phosphate <=> 5-Phospho-alpha-D-ribose 1-diphosphate. ATP + D-Ribose 5-phosphate <=> AMP + 5-Phospho-alpha-D-ribose 1-diphosphate (R01049, EC 2.7.6.1). Catalysed by ribose-phosphate pyrophosphokinase: HIMB59_00007910.
- D-Ribose 5-phosphate <=> D-Ribulose 5-phosphate (R01056, EC 5.3.1.6). Catalysed by ribose 5-phosphate isomerase B: HIMB59_00002520, HIMB59_00014120.
- D-Glyceraldehyde 3-phosphate + Sedoheptulose 7-phosphate <=> D-Erythrose 4-phosphate + D-Fructose 6-phosphate. Sedoheptulose 7-phosphate + D-Glyceraldehyde 3-phosphate <=> D-Erythrose 4-phosphate + D-Fructose 6-phosphate (R08575, EC 2.2.1.2). Catalysed by transaldolase: HIMB59_00001160.
- D-Fructose 6-phosphate <=> D-Fructose 1,6-bisphosphate. D-Fructose 1,6-bisphosphate + H2O <=> D-Fructose 6-phosphate + Orthophosphate (R00762, EC 3.1.3.11). Catalysed by fructose-1,6-bisphosphatase II / sedoheptulose-1,7-bisphosphatase: HIMB59_00013940.
- D-Fructose 6-phosphate <=> D-Fructose 1,6-bisphosphate. Diphosphate + D-Fructose 6-phosphate <=> Orthophosphate + D-Fructose 1,6-bisphosphate (R00764, EC 2.7.1.90). Catalysed by ATP-dependent phosphofructokinase / diphosphate-dependent phosphofructokinase: HIMB59_00006390.
- 2-Oxoadipate <=> Glutaryl-CoA. 2-Oxoadipate + CoA + NAD+ <=> Glutaryl-CoA + CO2 + NADH + H+ (R01933, EC 1.2.1.-). Catalysed by dihydrolipoyl dehydrogenase: HIMB59_00012260; 2-oxoglutarate dehydrogenase E2 component (dihydrolipoamide succinyltransferase): HIMB59_00002630.
- Indole <=> L-Tryptophan. L-Serine + Indole <=> L-Tryptophan + H2O (R00674, EC 4.2.1.20). Catalysed by tryptophan synthase alpha chain: HIMB59_00005970; tryptophan synthase beta chain: HIMB59_00005980; tryptophan synthase beta chain: HIMB59_00010600.
- Agmatine <=> N-Carbamoylputrescine. Agmatine + H2O <=> N-Carbamoylputrescine + Ammonia (R01416, EC 3.5.3.12). Catalysed by agmatine deiminase: HIMB59_00000130.
- Prephenate <=> 3-(4-Hydroxyphenyl)pyruvate. Prephenate + NAD+ <=> 3-(4-Hydroxyphenyl)pyruvate + CO2 + NADH + H+ (R01728, EC 1.3.1.12). Catalysed by cyclohexadieny/prephenate dehydrogenase: HIMB59_00007170.
- Isocitrate <=> Oxalosuccinate. Isocitrate + NADP+ <=> Oxalosuccinate + NADPH + H+ (R01899, EC 1.1.1.42). Catalysed by isocitrate dehydrogenase: HIMB59_00014670.
- Oxalosuccinate <=> 2-Oxoglutarate. Oxalosuccinate <=> 2-Oxoglutarate + CO2 (R00268, EC 1.1.1.42). Catalysed by isocitrate dehydrogenase: HIMB59_00014670.
- alpha-D-Glucose 6-phosphate <=> beta-D-Glucose 6-phosphate (R02739, EC 5.3.1.9). Catalysed by glucose-6-phosphate isomerase: HIMB59_00007390.
- alpha-D-Glucose 6-phosphate <=> beta-D-Fructose 6-phosphate (R02740, EC 5.3.1.9). Catalysed by glucose-6-phosphate isomerase: HIMB59_00007390.
- alpha-D-Glucose 6-phosphate <=> D-Fructose 6-phosphate (R13199, EC 5.3.1.9). Catalysed by glucose-6-phosphate isomerase: HIMB59_00007390.
- D-Glucose 6-phosphate <=> D-Fructose 6-phosphate (R00771, EC 5.3.1.9). Catalysed by glucose-6-phosphate isomerase: HIMB59_00007390.
- 1D-myo-Inositol 3-phosphate <=> myo-Inositol. 1D-myo-Inositol 3-phosphate + H2O <=> myo-Inositol + Orthophosphate (R01187, EC 3.1.3.25). Catalysed by myo-inositol-1(or 4)-monophosphatase: HIMB59_00000510.
- myo-Inositol <=> 2,4,6/3,5-Pentahydroxycyclohexanone. myo-Inositol + NAD+ <=> 2,4,6/3,5-Pentahydroxycyclohexanone + NADH + H+ (R01183, EC 1.1.1.18). Catalysed by myo-inositol 2-dehydrogenase / D-chiro-inositol 1-dehydrogenase: HIMB59_00006630.
- L-Homoserine <=> O-Succinyl-L-homoserine. Succinyl-CoA + L-Homoserine <=> CoA + O-Succinyl-L-homoserine (R01777, EC 2.3.1.46). Catalysed by homoserine O-acetyltransferase/O-succinyltransferase: HIMB59_00007150.
- Succinate <=> Succinyl-CoA. ATP + Succinate + CoA <=> ADP + Orthophosphate + Succinyl-CoA (R00405, EC 6.2.1.5). Catalysed by succinyl-CoA synthetase alpha subunit: HIMB59_00013890; succinyl-CoA synthetase beta subunit: HIMB59_00013880.
- Succinate <=> Fumarate. Quinone + Succinate <=> Hydroquinone + Fumarate (R02164, EC 1.3.5.1). Catalysed by succinate dehydrogenase flavoprotein subunit: HIMB59_00002670.
- Fe-coproporphyrin III <=> Coproporphyrin III. Fe-coproporphyrin III + 2 H+ <=> Coproporphyrin III + Fe2+ (R11329, EC 4.99.1.9). Catalysed by protoporphyrin/coproporphyrin ferrochelatase: HIMB59_00000660.
- Aminofructose 6-phosphate <=> Iminoerythrose 4-phosphate. Aminofructose 6-phosphate + D-Ribose 5-phosphate <=> Iminoerythrose 4-phosphate + Sedoheptulose 7-phosphate (R06590, EC 2.2.1.1). Catalysed by transketolase: HIMB59_00000470, HIMB59_00006560, HIMB59_00006570.
- AMP <=> ADP. ATP + AMP <=> 2 ADP (R00127, EC 2.7.4.3). Catalysed by adenylate kinase: HIMB59_00010320.
- IMP <=> 1-(5'-Phosphoribosyl)-5-formamido-4-imidazolecarboxamide. IMP + H2O <=> 1-(5'-Phosphoribosyl)-5-formamido-4-imidazolecarboxamide (R01127, EC 3.5.4.10). Catalysed by phosphoribosylaminoimidazolecarboxamide formyltransferase / IMP cyclohydrolase: HIMB59_00003440.
- IMP <=> Xanthosine 5'-phosphate. IMP + NAD+ + H2O <=> Xanthosine 5'-phosphate + NADH + H+ (R01130, EC 1.1.1.205). Catalysed by IMP dehydrogenase: HIMB59_00011940.
- Xanthosine 5'-phosphate <=> Xanthine. Xanthosine 5'-phosphate + Diphosphate <=> Xanthine + 5-Phospho-alpha-D-ribose 1-diphosphate (R02142, EC 2.4.2.22). Catalysed by xanthine phosphoribosyltransferase: HIMB59_00012130.
- Xanthosine <=> Xanthine. Xanthosine + Orthophosphate <=> Xanthine + alpha-D-Ribose 1-phosphate (R02297, EC 2.4.2.1). Catalysed by purine/pyrimidine-nucleoside phosphorylase: HIMB59_00011910.
- Sulfate <=> Adenylyl sulfate. ATP + Sulfate <=> Diphosphate + Adenylyl sulfate (R00529, EC 2.7.7.4). Catalysed by bifunctional enzyme CysN/CysC: HIMB59_00002040; sulfate adenylyltransferase subunit 2: HIMB59_00002030.
- L-Asparagine <=> L-Aspartate. ATP + L-Aspartate + L-Glutamine + H2O <=> AMP + Diphosphate + L-Asparagine + L-Glutamate (R00578, EC 6.3.5.4). Catalysed by asparagine synthase (glutamine-hydrolysing): HIMB59_00014810, HIMB59_00015140.
- 5-Phosphoribosylamine <=> 5-Phospho-alpha-D-ribose 1-diphosphate. 5-Phosphoribosylamine + Diphosphate + L-Glutamate <=> L-Glutamine + 5-Phospho-alpha-D-ribose 1-diphosphate + H2O (R01072, EC 2.4.2.14). Catalysed by amidophosphoribosyltransferase: HIMB59_00014550.
- L-Leucine <=> 4-Methyl-2-oxopentanoate. L-Leucine + 2-Oxoglutarate <=> 4-Methyl-2-oxopentanoate + L-Glutamate (R01090, EC 2.6.1.42). Catalysed by branched-chain amino acid aminotransferase: HIMB59_00008020.
- alpha-D-Glucose <=> beta-D-Glucose (R01602, EC 5.1.3.3). Catalysed by aldose 1-epimerase: HIMB59_00006810.
- Apo-[acyl-carrier protein] <=> Acyl-carrier protein. CoA + Apo-[acyl-carrier protein] <=> Adenosine 3',5'-bisphosphate + Acyl-carrier protein (R01625, EC 2.7.8.7). Catalysed by holo-[acyl-carrier protein] synthase: HIMB59_00014160.
- N-Acetylornithine <=> N-Acetyl-L-glutamate 5-semialdehyde. N-Acetylornithine + 2-Oxoglutarate <=> N-Acetyl-L-glutamate 5-semialdehyde + L-Glutamate (R02283, EC 2.6.1.11). Catalysed by acetylornithine/N-succinyldiaminopimelate aminotransferase: HIMB59_00011840.
- Prunasin <=> Mandelonitrile. Prunasin + H2O <=> Mandelonitrile + D-Glucose (R02558, EC 3.2.1.21). Catalysed by beta-glucosidase: HIMB59_00005470.
- (R,R)-Butane-2,3-diol <=> (R)-Acetoin. (R,R)-Butane-2,3-diol + NAD+ <=> (R)-Acetoin + NADH + H+ (R02946, EC 1.1.1.4). Catalysed by meso-butanediol dehydrogenase / (S,S)-butanediol dehydrogenase / diacetyl reductase: HIMB59_00006710.
- Prunasin <=> Amygdalin. Prunasin + D-Glucose <=> Amygdalin + H2O (R02985, EC 3.2.1.21). Catalysed by beta-glucosidase: HIMB59_00005470.
- (S,S)-Butane-2,3-diol <=> (S)-Acetoin. (S,S)-Butane-2,3-diol + NAD+ <=> (S)-Acetoin + NADH + H+ (R03707, EC 1.1.1.76). Catalysed by meso-butanediol dehydrogenase / (S,S)-butanediol dehydrogenase / diacetyl reductase: HIMB59_00006710.
- 5-Phosphoribosylamine <=> 5'-Phosphoribosylglycinamide. ATP + 5-Phosphoribosylamine + Glycine <=> ADP + Orthophosphate + 5'-Phosphoribosylglycinamide (R04144, EC 6.3.4.13). Catalysed by phosphoribosylamine---glycine ligase: HIMB59_00007440.
- 5'-Phosphoribosylglycinamide <=> 5'-Phosphoribosyl-N-formylglycinamide. 10-Formyltetrahydrofolate + 5'-Phosphoribosylglycinamide <=> Tetrahydrofolate + 5'-Phosphoribosyl-N-formylglycinamide (R04325, EC 2.1.2.2). Catalysed by phosphoribosylglycinamide formyltransferase 1: HIMB59_00014340.
- 5'-Phosphoribosyl-N-formylglycinamide <=> 2-(Formamido)-N1-(5'-phosphoribosyl)acetamidine. ATP + 5'-Phosphoribosyl-N-formylglycinamide + L-Glutamine + H2O <=> ADP + Orthophosphate + 2-(Formamido)-N1-(5'-phosphoribosyl)acetamidine + L-Glutamate (R04463, EC 6.3.5.3). Catalysed by phosphoribosylformylglycinamidine synthase subunit PurS: HIMB59_00015210; phosphoribosylformylglycinamidine synthase subunit PurQ / glutaminase: HIMB59_00015220; phosphoribosylformylglycinamidine synthase subunit PurL: HIMB59_00015230.
- 2-(Formamido)-N1-(5'-phosphoribosyl)acetamidine <=> Aminoimidazole ribotide. ATP + 2-(Formamido)-N1-(5'-phosphoribosyl)acetamidine <=> ADP + Orthophosphate + Aminoimidazole ribotide (R04208, EC 6.3.3.1). Catalysed by phosphoribosylformylglycinamidine cyclo-ligase: HIMB59_00014330.
- Aminoimidazole ribotide <=> 5-Carboxyamino-1-(5-phospho-D-ribosyl)imidazole. ATP + Aminoimidazole ribotide + HCO3- <=> ADP + Orthophosphate + 5-Carboxyamino-1-(5-phospho-D-ribosyl)imidazole (R07404, EC 6.3.4.18). Catalysed by 5-(carboxyamino)imidazole ribonucleotide synthase: HIMB59_00008870.
- 5-Carboxyamino-1-(5-phospho-D-ribosyl)imidazole <=> 1-(5-Phospho-D-ribosyl)-5-amino-4-imidazolecarboxylate (R07405, EC 5.4.99.18). Catalysed by 5-(carboxyamino)imidazole ribonucleotide mutase: HIMB59_00008880.
- 1-(5-Phospho-D-ribosyl)-5-amino-4-imidazolecarboxylate <=> 1-(5'-Phosphoribosyl)-5-amino-4-(N-succinocarboxamide)-imidazole. ATP + 1-(5-Phospho-D-ribosyl)-5-amino-4-imidazolecarboxylate + L-Aspartate <=> ADP + Orthophosphate + 1-(5'-Phosphoribosyl)-5-amino-4-(N-succinocarboxamide)-imidazole (R04591, EC 6.3.2.6). Catalysed by phosphoribosylaminoimidazole-succinocarboxamide synthase: HIMB59_00015200.
- 1-(5'-Phosphoribosyl)-5-amino-4-(N-succinocarboxamide)-imidazole <=> 1-(5'-Phosphoribosyl)-5-amino-4-imidazolecarboxamide. 1-(5'-Phosphoribosyl)-5-amino-4-(N-succinocarboxamide)-imidazole <=> Fumarate + 1-(5'-Phosphoribosyl)-5-amino-4-imidazolecarboxamide (R04559, EC 4.3.2.2). Catalysed by adenylosuccinate lyase: HIMB59_00015190.
- 1-(5'-Phosphoribosyl)-5-amino-4-imidazolecarboxamide <=> 1-(5'-Phosphoribosyl)-5-formamido-4-imidazolecarboxamide. 10-Formyltetrahydrofolate + 1-(5'-Phosphoribosyl)-5-amino-4-imidazolecarboxamide <=> Tetrahydrofolate + 1-(5'-Phosphoribosyl)-5-formamido-4-imidazolecarboxamide (R04560, EC 2.1.2.3). Catalysed by phosphoribosylaminoimidazolecarboxamide formyltransferase / IMP cyclohydrolase: HIMB59_00003440.
- 2-Octaprenyl-6-methoxy-1,4-benzoquinone <=> 2-Octaprenyl-3-methyl-6-methoxy-1,4-benzoquinone. 2-Octaprenyl-6-methoxy-1,4-benzoquinone + S-Adenosyl-L-methionine <=> 2-Octaprenyl-3-methyl-6-methoxy-1,4-benzoquinone + S-Adenosyl-L-homocysteine (R04990). Catalysed by demethylmenaquinone methyltransferase / 2-methoxy-6-polyprenyl-1,4-benzoquinol methylase: HIMB59_00004890.
- 2-Octaprenyl-3-methyl-5-hydroxy-6-methoxy-1,4-benzoquinone <=> Ubiquinone-8. 2-Octaprenyl-3-methyl-5-hydroxy-6-methoxy-1,4-benzoquinone + S-Adenosyl-L-methionine <=> Ubiquinone-8 + S-Adenosyl-L-homocysteine (R05614, EC 2.1.1.64). Catalysed by 2-polyprenyl-6-hydroxyphenyl methylase / 3-demethylubiquinone-9 3-methyltransferase: HIMB59_00009180.
- meso-2,3-Butanediol <=> (R)-Acetoin. meso-2,3-Butanediol + NAD+ <=> (R)-Acetoin + NADH + H+ (R10505, EC 1.1.1.-). Catalysed by meso-butanediol dehydrogenase / (S,S)-butanediol dehydrogenase / diacetyl reductase: HIMB59_00006710.
- D-Fructose <=> D-Fructose 6-phosphate. ATP + D-Fructose <=> ADP + D-Fructose 6-phosphate (R00760, EC 2.7.1.4). Catalysed by fructokinase: HIMB59_00006400.
- Prephytoene diphosphate <=> all-trans-Phytoene + Diphosphate (R07270, EC 2.5.1.32). Catalysed by 15-cis-phytoene synthase: HIMB59_00004240.
- Enzyme N6-(dihydrolipoyl)lysine + NAD+ <=> Enzyme N6-(lipoyl)lysine + NADH + H+ (R07618, EC 1.8.1.4). Catalysed by dihydrolipoyl dehydrogenase: HIMB59_00012260.

Other genes on the map
- HIMB59_00014020: phosphate:acyl-(acyl carrier protein) acyltransferase [K03621; EC 2.3.1.274]
- HIMB59_00000120: Carbon-nitrogen hydrolase [K12251; EC 3.5.1.53]

Modules complete in this genome
- Valine/isoleucine biosynthesis, pyruvate => valine / 2-oxobutanoate => isoleucine (M00019)
- Cysteine biosynthesis, serine => cysteine (M00021)
- Tryptophan biosynthesis, chorismate => tryptophan (M00023)
- Threonine biosynthesis, aspartate => homoserine => threonine (M00018)
- Lycopene biosynthesis, geranylgeranyl-PP => lycopene (M00097)
- Leucine biosynthesis, 2-oxoisovalerate => 2-oxoisocaproate (M00432)
